One subsystem of Bilophila wadsworthia 3_1_6 (Venkateshwaran-32/microbiome_butyrate_production_research-), a genome-scale metabolic model of Bilophila wadsworthia 3_1_6: 16 reactions and 10 genes.

1. L-aspartate oxidase, EC 1.4.3.16
   L-aspartate(1-) + Water + O2 -> Hydrogen peroxide + Ammonium + Oxaloacetate  (cytoplasm)
   Genes: 563192.3.peg.1143

2. L-aspartate oxidase, EC 1.4.3.16
   L-aspartate(1-) + Fumarate -> proton + Iminoaspartate + Succinate  (cytoplasm)

3. quinolinate synthase, EC 4.1.99.-
   Dihydroxyacetone phosphate + Iminoaspartate -> 2 Water + hydrogenphosphate + quinolinate(2-)  (cytoplasm)
   Genes: 563192.3.peg.1145

4. Nicotinate-Nucleotide Diphosphorylase (Carboxylating), EC 2.4.2.19
   2 proton + 5-Phospho-alpha-D-ribose 1-diphosphate + quinolinate(2-) -> carbon dioxide + Nicotinate D-ribonucleotide + Diphosphate  (cytoplasm)
   Genes: 563192.3.peg.1146
   KEGG R03348

5. Nicotinate-Nucleotide Adenylyltransferase, EC 2.7.7.1, 2.7.7.18
   ATP + proton + Nicotinate D-ribonucleotide -> Deamino-NAD+ + Diphosphate  (cytoplasm)
   Genes: 563192.3.peg.2171
   KEGG R03005

6. NAD synthase (nh3), EC 6.3.1.5, 6.3.5.1
   ATP + Deamino-NAD+ + Ammonium -> AMP + proton + Nicotinamide adenine dinucleotide + Diphosphate  (cytoplasm)
   Genes: 563192.3.peg.1595
   KEGG R00189

7. NAD Synthase (Glutamine-Hydrolysing), EC 6.3.5.1
   ATP + Deamino-NAD+ + L-glutamine + Water -> AMP + L-glutamate(1-) + proton + Nicotinamide adenine dinucleotide + Diphosphate  (cytoplasm)
   Genes: 563192.3.peg.1595
   KEGG R00257

8. Nicotinate-nucleotide dimethylbenzimidazole phosphoribosyltransferase, EC 2.4.2.21
   5,6-Dimethylbenzimidazole + Nicotinate D-ribonucleotide -> N1-(5-Phospho-alpha-D-ribosyl)-5,6-dimethylbenzimidazole + proton + Nicotinate  (cytoplasm)
   Genes: 563192.3.peg.1201 or 563192.3.peg.764

9. NAPRTase, EC 2.4.2.11
   proton + Nicotinate + 5-Phospho-alpha-D-ribose 1-diphosphate -> Nicotinate D-ribonucleotide + Diphosphate  (cytoplasm)

10. Nicotinate D-Ribonucleotide Phosphohydrolase, EC 3.1.3.-, 3.1.3.5
   Water + Nicotinate D-ribonucleotide -> Nicotinate D-ribonucleoside + hydrogenphosphate  (cytoplasm)
   Genes: 563192.3.peg.2693
   KEGG R03346

11. nucleotide phosphatase, EC 2.4.2.1
   proton + Nicotinate + alpha-D-Ribose 1-phosphate <-> Nicotinate D-ribonucleoside + hydrogenphosphate  (cytoplasm)
   Genes: 563192.3.peg.460

12. L-aspartate oxidase, EC 1.4.3.16
   L-aspartate(1-) + O2 -> Hydrogen peroxide + proton + Iminoaspartate  (cytoplasm)
   Genes: 563192.3.peg.1143

13. L-aspartate oxidase, EC 1.4.3.16
   L-aspartate(1-) + FMN -> Reduced FMN + proton + Iminoaspartate  (cytoplasm)
   Genes: 563192.3.peg.1143

14. NAD Kinase, EC 2.7.1.23
   ATP + Nicotinamide adenine dinucleotide -> ADP + proton + Nicotinamide adenine dinucleotide phosphate  (cytoplasm)
   Genes: 563192.3.peg.3283
   KEGG R00104

15. NAD kinase (dTTP), EC 2.7.1.23
   dTTP + Nicotinamide adenine dinucleotide -> dTDP + proton + Nicotinamide adenine dinucleotide phosphate  (cytoplasm)
   Genes: 563192.3.peg.3283

16. Purine-Nucleoside Phosphorylase, EC 2.4.2.-, 2.4.2.1
   hydrogenphosphate + N-Ribosylnicotinamide <-> proton + Nicotinamide + alpha-D-Ribose 1-phosphate  (cytoplasm)
   Genes: 563192.3.peg.460
   KEGG R02294

Subsystem: NAD metabolism